Cardiolipin Biosynthesis CL(10:0/10:0/16:0/a-21:0) (SMP0596985)

Organism: Rattus norvegicus
Category: Metabolite Pathway / Metabolic
Propagated by homology from SMP0175468

Summary
Cardiolipin (CL) is an important component of the inner mitochondrial membrane where it constitutes about 20% of the total lipid composition. It is essential for the optimal function of numerous enzymes that are involved in mitochondrial energy metabolism (Wikipedia). Cardiolipin biosynthesis occurs mainly in the mitochondria, but there also exists an alternative synthesis route for CDP-diacylglycerol that takes place in the endoplasmic reticulum. This second route may supplement this pathway. All membrane-localized enzymes are coloured dark green in the image. First, dihydroxyacetone phosphate (or glycerone phosphate) from glycolysis is used by the cytosolic enzyme glycerol-3-phosphate dehydrogenase [NAD(+)] to synthesize sn-glycerol 3-phosphate. Second, the mitochondrial outer membrane enzyme glycerol-3-phosphate acyltransferase esterifies an acyl-group to the sn-1 position of sn-glycerol 3-phosphate to form 1-acyl-sn-glycerol 3-phosphate (lysophosphatidic acid or LPA). Third, the enzyme 1-acyl-sn-glycerol-3-phosphate acyltransferase converts LPA into phosphatidic acid (PA or 1,2-diacyl-sn-glycerol 3-phosphate) by esterifying an acyl-group to the sn-2 position of the glycerol backbone. PA is then transferred to the inner mitochondrial membrane to continue cardiolipin synthesis. Fourth, magnesium-dependent phosphatidate cytidylyltransferase catalyzes the conversion of PA into CDP-diacylglycerol. Fifth, CDP-diacylglycerol--glycerol-3-phosphate 3-phosphatidyltransferase synthesizes phosphatidylglycerophosphate (PGP). Sixth, phosphatidylglycerophosphatase and protein-tyrosine phosphatase dephosphorylates PGP to form phosphatidylglycerol (PG). Last, cardiolipin synthase catalyzes the synthesis of cardiolipin by transferring a phosphatidyl group from a second CDP-diacylglycerol to PG. It requires a divalent metal cation cofactor.

References
PMID 15057822, PMID 22673903, PMID 15489334, PMID 15632090